Cardiolipin Biosynthesis CL(i-12:0/i-15:0/18:0/i-20:0) (PW597326)

Organism: Bos taurus
Category: Metabolic
Propagated by homology from PW412420

Description
Cardiolipin (CL) is an important component of the inner mitochondrial membrane where it constitutes about 20% of the total lipid composition. It is essential for the optimal function of numerous enzymes that are involved in mitochondrial energy metabolism (Wikipedia). Cardiolipin biosynthesis occurs mainly in the mitochondria, but there also exists an alternative synthesis route for CDP-diacylglycerol that takes place in the endoplasmic reticulum. This second route may supplement this pathway. All membrane-localized enzymes are coloured dark green in the image. First, dihydroxyacetone phosphate (or glycerone phosphate) from glycolysis is used by the cytosolic enzyme glycerol-3-phosphate dehydrogenase [NAD(+)] to synthesize sn-glycerol 3-phosphate. Second, the mitochondrial outer membrane enzyme glycerol-3-phosphate acyltransferase esterifies an acyl-group to the sn-1 position of sn-glycerol 3-phosphate to form 1-acyl-sn-glycerol 3-phosphate (lysophosphatidic acid or LPA). Third, the enzyme 1-acyl-sn-glycerol-3-phosphate acyltransferase converts LPA into phosphatidic acid (PA or 1,2-diacyl-sn-glycerol 3-phosphate) by esterifying an acyl-group to the sn-2 position of the glycerol backbone. PA is then transferred to the inner mitochondrial membrane to continue cardiolipin synthesis. Fourth, magnesium-dependent phosphatidate cytidylyltransferase catalyzes the conversion of PA into CDP-diacylglycerol. Fifth, CDP-diacylglycerol--glycerol-3-phosphate 3-phosphatidyltransferase synthesizes phosphatidylglycerophosphate (PGP). Sixth, phosphatidylglycerophosphatase and protein-tyrosine phosphatase dephosphorylates PGP to form phosphatidylglycerol (PG). Last, cardiolipin synthase catalyzes the synthesis of cardiolipin by transferring a phosphatidyl group from a second CDP-diacylglycerol to PG. It requires a divalent metal cation cofactor.

Reactions among these elements
1. Dihydroxyacetone phosphate + NADH => Glycerol 3-phosphate + NAD; enzyme: Glycerol-3-phosphate dehydrogenase [NAD(+)], cytoplasmic (GPD1)
2. Isododecanoyl-CoA + Glycerol 3-phosphate => Coenzyme A + LysoPA(i-12:0/0:0); enzyme: Glycerol-3-phosphate acyltransferase
3. LysoPA(i-12:0/0:0) + Isopentadecanoyl-CoA => PA(i-12:0/i-15:0) + Coenzyme A; enzyme: 1-Acyl-sn-glycerol-3-phosphate acyltransferase epsilon
4. Cytidine triphosphate + PA(i-12:0/i-15:0) => Pyrophosphate + CDP-DG(i-12:0/i-15:0); enzyme: Phosphatidate cytidylyltransferase 2
5. CDP-DG(i-12:0/i-15:0) + Glycerol 3-phosphate => PGP(i-12:0/i-15:0) + Cytidine monophosphate; enzyme: CDP-diacylglycerol--glycerol-3-phosphate 3-phosphatidyltransferase, mitochondrial

Proteins
Glycerol-3-phosphate dehydrogenase [NAD(+)], cytoplasmic (GPD1, Q5EA88); Glycerol-3-phosphate dehydrogenase [NAD(+)], cytoplasmic (GPD1, Q2HJE6); Phosphatidate cytidylyltransferase 2 (CDS2, A0JNC1); CDP-diacylglycerol--glycerol-3-phosphate 3-phosphatidyltransferase, mitochondrial (PGS1, Q2KJ28); Glycerol-3-phosphate acyltransferase; 1-Acyl-sn-glycerol-3-phosphate acyltransferase epsilon; Phosphatidylglycerophosphatase and protein-tyrosine phosphatase 1; Cardiolipin synthase

Genes in the diagram
GPAM, AGPAT4, PTPMT1, CRLS1

Metabolites
CDP-DG(i-12:0/i-15:0); Coenzyme A; Cytidine monophosphate; Cytidine triphosphate; Dihydroxyacetone phosphate; Glycerol 3-phosphate; Hydrogen Ion; Isododecanoyl-CoA; Isopentadecanoyl-CoA; LysoPA(i-12:0/0:0); NAD; NADH; PA(i-12:0/i-15:0); PG(16:0/16:0); PGP(i-12:0/i-15:0); Phosphate; Pyrophosphate; Water